Path2Models BMID000000141969: genome-scale metabolic model of Neisseria meningitidis serogroup C (strain 053442)
Generated automatically from KEGG and MetaCyc with the SuBliMinaL Toolbox for the Path2Models project (PMID 24180668). The file also holds 1396 placeholder transport steps without genes, one for each metabolite, which are not listed.

The model has 1385 reactions, 2729 metabolites and 996 genes. Metabolites by compartment: intracellular 1348, extracellular 1348, biomass 33.
The model assigns no subsystems; reactions are grouped by the KEGG pathway of their KEGG reaction, so a group may be only a fragment of its pathway. Arrows are two-way because the pipeline did not curate directions.

Subsystems (reactions, genes):
- Reactions with no subsystem: 510, 328
- Purine metabolism: 74, 77
- Pyrimidine metabolism: 50, 59
- Arginine and proline metabolism: 50, 47
- Fatty acid biosynthesis: 43, 15
- Glycolysis / Gluconeogenesis: 40, 49
- Cysteine and methionine metabolism: 38, 37
- Pyruvate metabolism: 36, 53
- Phenylalanine, tyrosine and tryptophan biosynthesis: 33, 39
- Alanine, aspartate and glutamate metabolism: 30, 41
- Glycine, serine and threonine metabolism: 27, 37
- One carbon pool by folate: 26, 20
- Methane metabolism: 25, 36
- Citrate cycle (TCA cycle): 25, 31
- Amino sugar and nucleotide sugar metabolism: 25, 29
- Aminoacyl-tRNA biosynthesis: 25, 50
- Nicotinate and nicotinamide metabolism: 25, 22
- Valine, leucine and isoleucine biosynthesis: 24, 22
- Pentose phosphate pathway: 21, 33
- Carbon fixation pathways in prokaryotes: 21, 47
- Glyoxylate and dicarboxylate metabolism: 21, 28
- Folate biosynthesis: 21, 17
- Glycerophospholipid metabolism: 20, 24
- Pantothenate and CoA biosynthesis: 20, 28
- Carbon fixation in photosynthetic organisms: 18, 25
- Glutathione metabolism: 18, 19
- Biotin metabolism: 18, 16
- Lipopolysaccharide biosynthesis: 17, 26
- Ubiquinone and other terpenoid-quinone biosynthesis: 16, 14
- Lysine biosynthesis: 16, 25
- Nitrogen metabolism: 15, 16
- Terpenoid backbone biosynthesis: 15, 20
- Vitamin B6 metabolism: 15, 9
- Porphyrin and chlorophyll metabolism: 15, 21
- Peptidoglycan biosynthesis: 14, 20
- Tyrosine metabolism: 13, 10
- Butanoate metabolism: 12, 17
- Riboflavin metabolism: 12, 14
- Valine, leucine and isoleucine degradation: 11, 12
- Sulfur metabolism: 11, 15
- Thiamine metabolism: 11, 11
- Histidine metabolism: 10, 20
- Starch and sucrose metabolism: 9, 13
- Propanoate metabolism: 9, 17
- Fructose and mannose metabolism: 8, 6
- Galactose metabolism: 7, 9
- Biosynthesis of unsaturated fatty acids: 7, 9
- Cyanoamino acid metabolism: 7, 7
- Phenylalanine metabolism: 7, 10
- Selenocompound metabolism: 7, 8
- Streptomycin biosynthesis: 7, 18
- D-Glutamine and D-glutamate metabolism: 6, 15
- Steroid degradation: 6, 0
- Inositol phosphate metabolism: 5, 4
- Taurine and hypotaurine metabolism: 5, 13
- Glycerolipid metabolism: 5, 10
- C5-Branched dibasic acid metabolism: 5, 9
- Tryptophan metabolism: 4, 6
- Polyketide sugar unit biosynthesis: 4, 14
- Ether lipid metabolism: 4, 1
- Arachidonic acid metabolism: 4, 3
- Lipoic acid metabolism: 4, 2
- Xylene degradation: 4, 3
- Fatty acid degradation: 3, 12
- Glucosinolate biosynthesis: 3, 4
- beta-Alanine metabolism: 3, 5
- alpha-Linolenic acid metabolism: 3, 3
- Carotenoid biosynthesis: 3, 2
- Retinol metabolism: 3, 3
- Pentose and glucuronate interconversions: 2, 4
- Lysine degradation: 2, 2
- Novobiocin biosynthesis: 2, 5
- Isoquinoline alkaloid biosynthesis: 2, 3
- Tropane, piperidine and pyridine alkaloid biosynthesis: 2, 5
- D-Alanine metabolism: 2, 4
- Butirosin and neomycin biosynthesis: 2, 2
- Chloroalkane and chloroalkene degradation: 2, 2
- Naphthalene degradation: 2, 2
- Benzoate degradation: 2, 3
- Dioxin degradation: 2, 3
- Benzoxazinoid biosynthesis: 1, 3
- Biosynthesis of vancomycin group antibiotics: 1, 5
- Tetracycline biosynthesis: 1, 4
- Aflatoxin biosynthesis: 1, 4
- Fatty acid elongation: 1, 4
- Ascorbate and aldarate metabolism: 1, 1
- Linoleic acid metabolism: 1, 1
- Zeatin biosynthesis: 1, 1
- Biosynthesis of ansamycins: 1, 1
- Geraniol degradation: 1, 1
- Phosphonate and phosphinate metabolism: 1, 1
- Aminobenzoate degradation: 1, 1
- Styrene degradation: 1, 1

Biomass reaction BIOMASS_REACTION: glycine + L-tyrosine zwitterion + L-aspartate(1-) + L-lysinium(1+) + L-threonine zwitterion + L-isoleucine zwitterion + L-leucine zwitterion + L-valine zwitterion + L-argininium(1+) + L-asparagine zwitterion + glutamate(1-) + L-glutamine zwitterion + L-proline + L-histidine zwitterion + L-alanine zwitterion + L-serine + L-cysteine zwitterion + L-methionine zwitterion + L-phenylalanine + L-tryptophan zwitterion + AMP + GMP(3-) + CMP + UMP(2-) + dAMP + dGMP(2-) + dCMP(2-) + dTMP + glycogen + ATP => ADP + phosphate + biomass